A KEGG organism pathway
Organism: Burkholderia thailandensis 2002721643 (Prokaryotes > Bacteria > Betaproteobacteria > Burkholderia)
The steps and any description are KEGG's general ones. This genome's genes are matched to them by orthology.

Genes
  BG87_2940: hsp90 family protein [K04079]
  BG87_3667: hsp20/alpha crystallin family protein [K13993]
  BG87_5065: hsp20/alpha crystallin family protein [K13993]

This pathway is Protein processing in endoplasmic reticulum - Burkholderia thailandensis 2002721643.
KEGG pathway bthl04141
Class: Genetic Information Processing > Folding, sorting and degradation
